Pathway: Carbon fixation pathways in prokaryotes - Mycobacteroides abscessus ATCC 19977
KEGG pathway mab00720
Organism: Mycobacteroides abscessus ATCC 19977 (Prokaryotes > Bacteria > Actinomycetota > Mycobacteroides)
The steps and any description are KEGG's general ones. This genome's genes are matched to them by orthology.
Class: Metabolism > Energy metabolism

Carbon fixation is an important pathway for autotrophs living in various environments. Plants and cyanobacteria fix CO2 as organic compounds using solar energy mainly by the reductive pentose phosphate cycle (also called Calvin cycle, Calvin-Benson cycle, or Calvin-Benson-Bassham cycle). There are, at least, five additional carbon fixation pathways known to exist in autotrophic bacteria and archaea, which differ in reducing compounds, energy source, and oxygen sensitivity of enzymes. (i) The reductive citric acid cycle (Arnon-Buchanan cycle) is found in microaerophiles and anaerobes, such as green sulfur bacteria. In one complete turn of this cycle, four molecules of CO2 are fixed by the enzymes that are sensitive to oxygen, resulting in the production of one molecule of oxaloacetate, which is itself an intermediate of the cycle. (ii) The reductive acetyl-CoA pathway (Wood-Ljungdahl pathway) is found in strictly anaerobic bacteria and archaea (Proteobacteria, Planctomycetes, Spirochaetes, and Euryarchaeota), some of which are methane-forming. A bifunctional enzyme, carbon monoxide dehydrogenase/acetyl-CoA synthase, catalyzes the reactions from CO2 to CO and from CO2 to a methyl group, and then to generate acetyl-CoA. (iii) The 3-hydroxypropionate bicycle is found in some green non-sulphur bacteria of the family Chloroflexaceae. In one complete turn of this bicycle, three molecules of bicarbonate are converted into one molecule of pyruvate. In addition, this bicycle provides the secondary benefit of useful intermediates for biosynthesis: acetyl-CoA, glyoxylate, and succinyl-CoA. (iv) The hydroxypropionate-hydroxybutyrate cycle is found in aerobic Crenarchaeota, Acidianus, Metallosphaera, and Sulfolobales. Some of the intermediates and the carboxylation reactions are the same as in the 3-hydroxypropionate bicycle. One complete turn of this cycle generates two molecules of acetyl-CoA, one of which is reutilized in the the cycle and the other is removed for cell material biosynthesis. (v) The dicarboxylate-hydroxybutyrate cycle was named after its intermediates: succinate (a kind of dicarboxylate) and hydroxybutyrate. This cycle has been found only in Ignicoccus hospitals, a strictly anaerobic hyperthermophilic archaea. Recent genome study suggests that this cycle may exist in Desulfurococcales (to which Ignicoccus belongs) and Thermoproteales (a taxon close to the origin of archaea). The first half of the cycle, from acetyl-CoA to succinate-CoA, corresponds to the reductive citric acid cycle and the latter half of the cycle, from succinate-CoA to two molecules of acetyl-CoA, corresponds to the hydroxypropionate-hydroxybutyrate cycle.

Phosphate acetyltransferase-acetate kinase pathway, acetyl-CoA => acetate (module M00579, complete in this genome):
(1) Acetyl-CoA <=> Acetyl phosphate. Acetyl-CoA + Orthophosphate <=> CoA + Acetyl phosphate (R00230, EC 2.3.1.8). Catalysed by phosphate acetyltransferase: MAB_4226c.
(2) Acetyl phosphate <=> Acetate. ATP + Acetate <=> ADP + Acetyl phosphate (R00315, EC 2.7.2.1). Catalysed by acetate kinase: MAB_4225c.

Reductive citrate cycle (Arnon-Buchanan cycle) (module M00173, partly present):
(1) Acetyl-CoA => Pyruvate. 2 Reduced ferredoxin + Acetyl-CoA + CO2 + 2 H+ <=> 2 Oxidized ferredoxin + Pyruvate + CoA (R01196, EC 1.2.7.11). Catalysed by 2-oxoglutarate/2-oxoacid ferredoxin oxidoreductase subunit alpha: MAB_1594; 2-oxoglutarate/2-oxoacid ferredoxin oxidoreductase subunit beta: MAB_1595.
(2) Pyruvate => Phosphoenolpyruvate. Reaction R00199 or R00206. No gene is listed for this step.
(3) Phosphoenolpyruvate => Oxaloacetate. Reaction R00345. No gene is listed for this step.
* Alternative to steps 2-3: Pyruvate => Oxaloacetate. ATP + Pyruvate + HCO3- <=> ADP + Orthophosphate + Oxaloacetate (R00344, EC 6.4.1.1). Catalysed by pyruvate carboxylase: MAB_3267c.
(4) Oxaloacetate => (S)-Malate. Reaction R00342. No gene is listed for this step.
(5) (S)-Malate <=> Fumarate. (S)-Malate <=> Fumarate + H2O (R01082, EC 4.2.1.2). Catalysed by fumarate hydratase, class II: MAB_1250c.
(6) Fumarate <=> Succinate. Quinone + Succinate <=> Hydroquinone + Fumarate (R02164, EC 1.3.5.1). Catalysed by succinate dehydrogenase flavoprotein subunit: MAB_3675, MAB_4422; succinate dehydrogenase iron-sulfur subunit: MAB_3676, MAB_4423; succinate dehydrogenase cytochrome b subunit: MAB_3673; succinate dehydrogenase membrane anchor subunit: MAB_3674.
(7) Succinate => Succinyl-CoA. ATP + Succinate + CoA <=> ADP + Orthophosphate + Succinyl-CoA (R00405, EC 6.2.1.5). Catalysed by succinyl-CoA synthetase alpha subunit: MAB_1057; succinyl-CoA synthetase beta subunit: MAB_1056.
(8) Succinyl-CoA => 2-Oxoglutarate. 2 Reduced ferredoxin + Succinyl-CoA + CO2 + 2 H+ <=> 2 Oxidized ferredoxin + 2-Oxoglutarate + CoA (R01197, EC 1.2.7.11, 1.2.7.3). Catalysed by 2-oxoglutarate/2-oxoacid ferredoxin oxidoreductase subunit alpha: MAB_1594; 2-oxoglutarate/2-oxoacid ferredoxin oxidoreductase subunit beta: MAB_1595.
(9) 2-Oxoglutarate => Isocitrate. Isocitrate + NADP+ <=> 2-Oxoglutarate + CO2 + NADPH + H+ (R00267, EC 1.1.1.42). Catalysed by isocitrate dehydrogenase: MAB_3686c.
(10) Isocitrate => cis-Aconitate. Isocitrate <=> cis-Aconitate + H2O (R01900, EC 4.2.1.3). Catalysed by aconitate hydratase: MAB_2730.
(11) cis-Aconitate => Citrate. Citrate <=> cis-Aconitate + H2O (R01325, EC 4.2.1.3). Catalysed by aconitate hydratase: MAB_2730.
(12) Citrate => (3S)-Citryl-CoA. Reaction R01322. No gene is listed for this step.
(13) (3S)-Citryl-CoA => Oxaloacetate + Acetyl-CoA. Reaction R00354. No gene is listed for this step.

Further reactions:
* Acetyl-CoA => Malonyl-CoA. ATP + Acetyl-CoA + HCO3- <=> ADP + Orthophosphate + Malonyl-CoA (R00742, EC 6.4.1.2). Catalysed by acetyl-CoA carboxylase biotin carboxyl carrier protein: MAB_3541c.
* (S)-Methylmalonyl-CoA => (R)-Methylmalonyl-CoA. (R)-Methylmalonyl-CoA <=> (S)-Methylmalonyl-CoA (R02765, EC 5.1.99.1). Catalysed by methylmalonyl-CoA/ethylmalonyl-CoA epimerase: MAB_1462c.
* (R)-Methylmalonyl-CoA <=> Succinyl-CoA (R00833, EC 5.4.99.2). Catalysed by methylmalonyl-CoA mutase: MAB_2711c, MAB_2712c.
* Acetoacetyl-CoA => Acetyl-CoA. 2 Acetyl-CoA <=> CoA + Acetoacetyl-CoA (R00238, EC 2.3.1.9). Catalysed by acetyl-CoA C-acetyltransferase: MAB_0837c, MAB_0850, MAB_1192c, MAB_1463, MAB_2042c, MAB_3826c, MAB_4169, MAB_4442c.
* 10-Formyltetrahydrofolate => 5,10-Methenyltetrahydrofolate. 5,10-Methenyltetrahydrofolate + H2O <=> 10-Formyltetrahydrofolate + H+ (R01655, EC 3.5.4.9). Catalysed by methylenetetrahydrofolate dehydrogenase (NADP+) / methenyltetrahydrofolate cyclohydrolase: MAB_3692c.
* 5,10-Methenyltetrahydrofolate => 5,10-Methylenetetrahydrofolate. 5,10-Methylenetetrahydrofolate + NADP+ <=> 5,10-Methenyltetrahydrofolate + NADPH (R01220, EC 1.5.1.5). Catalysed by methylenetetrahydrofolate dehydrogenase (NADP+) / methenyltetrahydrofolate cyclohydrolase: MAB_3692c.
* 5,10-Methylenetetrahydrofolate => 5-Methyltetrahydrofolate. 5-Methyltetrahydrofolate + NAD+ <=> 5,10-Methylenetetrahydrofolate + NADH + H+ (R07168, EC 1.5.1.54). Catalysed by methylenetetrahydrofolate reductase (NADH): MAB_1993.
* Acetate => Acetyl-CoA. ATP + Acetate + CoA <=> AMP + Diphosphate + Acetyl-CoA (R00235, EC 6.2.1.1). Catalysed by acetyl-CoA synthetase: MAB_0425c.

Compounds on the reference map, across all species:
CO2; Pyruvate; Acetyl-CoA; 2-Oxoglutarate; Acetate; Oxaloacetate; Succinate; Glyoxylate; Formate; Phosphoenolpyruvate; Malonyl-CoA; Succinyl-CoA; Propanoyl-CoA; Tetrahydrofolate; Fumarate; 5,10-Methylenetetrahydrofolate; (S)-Malate; Citrate; 3-Oxopropanoate; Acetyl phosphate; Succinate semialdehyde; 10-Formyltetrahydrofolate; CO; HCO3-; Isocitrate; Acetoacetyl-CoA; cis-Aconitate; 5-Methyltetrahydrofolate; 5,10-Methenyltetrahydrofolate; (3S)-Citryl-CoA; (S)-Methylmalonyl-CoA; Crotonoyl-CoA; Propenoyl-CoA; 4-Hydroxybutanoic acid; (3S)-Citramalyl-CoA; 3-Hydroxypropanoate; (S)-3-Hydroxybutanoyl-CoA; (R)-Methylmalonyl-CoA; L-Malyl-CoA; 3-Hydroxypropionyl-CoA; L-erythro-3-Methylmalyl-CoA; 2-Methylfumaryl-CoA; 4-Hydroxybutyryl-CoA; 3-Methylfumaryl-CoA

Modules complete in this genome:
* Phosphate acetyltransferase-acetate kinase pathway, acetyl-CoA => acetate (M00579)

Related pathways:
* Carbon fixation by Calvin cycle
